ethanolamine utilization in an organism or community that the file does not name
Subsystem of SRR22360830_bin.22 (ParkinsonLab/Chicken_microbiome), a genome-scale metabolic model of an organism or community that the file does not name. It holds 18 reactions and 3 genes.
The model file names no subsystems; reactions are grouped by the subsystem or pathway that their identifiers have in BiGG, VMH, KEGG or MetaCyc, so a group may be only a fragment of its pathway.

- ATP + Acetate <-> ADP + Acetylphosphate in the cytosol. ATP:acetate phosphotransferase (EC 2.7.2.1), encoded by k141_40589_2253_3422.
- NAD + Ethanol <-> H+ + NADH + Acetaldehyde in the cytosol. Ethanol:NAD+ oxidoreductase (EC 1.1.1.1), encoded by k141_3613_2393_1254.
- NAD + Glycerol <-> H+ + NADH + D-Glyceraldehyde in the cytosol. Glycerol:NAD+ oxidoreductase (EC 1.1.1.1), encoded by k141_3613_2393_1254.
- NAD + Retinol <-> H+ + NADH + Retinal in the cytosol. Retinol:NAD+ oxidoreductase (EC 1.1.1.1), encoded by k141_3613_2393_1254.
- H+ + NADH + Propanal <-> NAD + Optal in the cytosol. Propane-1,3-diol:NAD+ 1-oxidoreductase (EC 1.1.1.202), encoded by k141_3613_2396_1254.
- NAD + 2-phenylethanol <-> H+ + NADH + alpha-Tolualdehyde in the cytosol. Phenylethylalcohol:NAD+ oxidoreductase (EC 1.1.1.1), encoded by k141_3613_2393_1254.
- NAD + Tyrosol <-> H+ + NADH + 4-Hydroxyphenylacetaldehyde in the cytosol. 4-Hydroxyphenylethanol:NAD+ oxidoreductase (EC 1.1.1.1), encoded by k141_3613_2393_1254.
- NAD + 5beta-Cholestane-3alpha,7alpha,26-triol <-> H+ + NADH + 3alpha,7alpha-Dihydroxy-5beta-cholestan-26-al in the cytosol. rxn03282 (EC 1.1.1.1), encoded by k141_3613_2393_1254.
- NAD + 3,4-Dihydroxyphenylethyleneglycol <-> H+ + NADH + 3,4-Dihydroxymandelaldehyde in the cytosol. 3,4-Dihydroxyphenylethyleneglycol:NAD+ oxidoreductase (EC 1.1.1.1), encoded by k141_3613_2393_1254.
- NAD + Isoamyl alcohol <-> H+ + NADH + 3-Methylbutanal in the cytosol. 3-Methylbutanol:NAD(P) oxidoreductase (EC 1.1.1.1), encoded by k141_3613_2393_1254.
- NAD + 1-Naphthalenemethanol <-> H+ + NADH + 1-Naphthaldehyde in the cytosol. 1-hydroxymethylnaphthalene:NAD+ oxidoreductase (EC 1.1.1.1), encoded by k141_3613_2393_1254.
- NAD + (2-Naphthyl)methanol <-> H+ + NADH + 2-Naphthaldehyde in the cytosol. (2-naphthyl)methanol:NAD+ oxidoreductase (EC 1.1.1.1), encoded by k141_3613_2393_1254.
- H+ + NADH + Chloral hydrate -> H2O + NAD + Trichloroethanol in the cytosol. Trichloroethanol:NAD+ oxidoreductase (EC 1.1.1.1), encoded by k141_3613_2393_1254.
- H+ + NADH + Aldophosphamide <-> NAD + Alcophosphamide in the cytosol. alcophosphamide:NAD+ oxidoreductase (EC 1.1.1.1), encoded by k141_3613_2393_1254.
- NAD + 2-Phenyl-1,3-propanediol monocarbamate <-> H+ + NADH + 3-Carbamoyl-2-phenylpropionaldehyde in the cytosol. 2-phenyl-1,3-propanediol monocarbamate:NAD+ oxidoreductase (EC 1.1.1.1), encoded by k141_3613_2393_1254.
- NAD + 4-Hydroxy-5-phenyltetrahydro-1,3-oxazin-2-one <-> H+ + NADH + 5-Phenyl-1,3-oxazinane-2,4-dione in the cytosol. 4-hydroxy-5-phenyltetrahydro-1,3-oxazin-2-one:NAD+ oxidoreductase (EC 1.1.1.1), encoded by k141_3613_2393_1254.
- NAD + trans-3-Chloro-2-propene-1-ol <-> H+ + NADH + 3-Chloroallyl aldehyde in the cytosol. trans-3-Chloro-2-propene-1-ol:NAD+ oxidoreductase (EC 1.1.1.1), encoded by k141_3613_2393_1254.
- NAD + cis-3-Chloro-2-propene-1-ol <-> H+ + NADH + cis-3-Chloroallyl aldehyde in the cytosol. cis-3-Chloro-2-propene-1-ol:NAD+ oxidoreductase (EC 1.1.1.1), encoded by k141_3613_2393_1254.